Aflatoxin biosynthesis in Bifidobacterium adolescentis (strain ATCC 15703 / DSM 20083 / NCTC 11814 / E194a)
Subsystem of Path2Models BMID000000141981, a genome-scale metabolic model of Bifidobacterium adolescentis (strain ATCC 15703 / DSM 20083 / NCTC 11814 / E194a). It holds 1 reaction and 1 gene.
The model assigns no subsystems; reactions are grouped by the KEGG pathway of their KEGG reaction, so a group may be only a fragment of its pathway. Arrows are two-way because the pipeline did not curate directions.

1. Acetyl-CoA:carbon-dioxide ligase (ADP-forming) (MNXR358_i), EC 6.4.1.2
   H(+) + malonyl-CoA(5-) + ADP + phosphate <=> acetyl-CoA(4-) + ATP + bicarbonate  (intracellular)
   Genes: BAD_RS01350 [BAD_0254]